Novobiocin biosynthesis in Listeria monocytogenes serotype 4a (strain M7)
Subsystem of Path2Models BMID000000142325, a genome-scale metabolic model of Listeria monocytogenes serotype 4a (strain M7). It holds 2 reactions and 3 genes.
The model assigns no subsystems; reactions are grouped by the KEGG pathway of their KEGG reaction, so a group may be only a fragment of its pathway. Arrows are two-way because the pipeline did not curate directions.

1. L-tyrosine:2-oxoglutarate aminotransferase (MNXR32524_i), EC 2.6.1.1, 2.6.1.5, 2.6.1.57, 2.6.1.9
   2-oxoglutarate + L-tyrosine zwitterion <=> 3-(4-hydroxyphenyl)pyruvate + L-glutamate  (intracellular)
   Genes: LMM7_1990 or LMM7_2018

2. Prephenate:NAD+ oxidoreductase(decarboxylating) (MNXR4402_i), EC 1.3.1.12, 1.3.1.43, 1.3.1.52
   prephenate + NAD(+) <=> NADH(2-) + CO(2) + 3-(4-hydroxyphenyl)pyruvate  (intracellular)
   Genes: LMM7_2017